EMBL GEMs Streptococcus agalactiae 2603V R: Butanoate metabolism
Organism: Streptococcus agalactiae 2603V R
3 reactions and 2 genes.
The model file names no subsystems; reactions are grouped by the subsystem or pathway that their identifiers have in BiGG, VMH, KEGG or MetaCyc, so a group may be only a fragment of its pathway.

reaction | equation | compartment | EC | gene rule | PMID
Butyrate kinase | ATP + Butyrate (n-C4:0) => ADP + Butanoyl phosphate | cytosol | 2.7.2.7 | - | -
Phosphate butyryltransferase | Butanoyl-CoA + Phosphate <=> CoA + Butanoyl phosphate | cytosol | 2.3.1.19 | NP_688101.1 | -
HCO3 equilibration reaction | CO2 + H2O <=> H+ + Bicarbonate | cytosol | 4.2.1.1 | NP_687147.1 (can also be spontaneous) | -

Genes: NP_687147.1, NP_688101.1